Nitrogen metabolism in Sphingopyxis alaskensis RB2256
Subsystem of KBase model GCF_000013985.1, a genome-scale metabolic model of Sphingopyxis alaskensis RB2256. It holds 3 reactions and 4 genes.
The model file names no subsystems; reactions are grouped by the subsystem or pathway that their identifiers have in BiGG, VMH, KEGG or MetaCyc, so a group may be only a fragment of its pathway.

1. ammonium-hydroxide:NADP+ oxidoreductase (rxn00568_c0), EC 1.6.6.-, 1.7.1.15, 1.7.1.4
   3 NADH + 5 H+ + Nitrite -> 2 H2O + 3 NAD + NH3  (cytosol)
   Genes: SALA_RS06400 and SALA_RS06395 and SALA_RS06405

2. carbonate hydro-lyase (carbon-dioxide-forming) (rxn00102_c0), EC 4.2.1.1
   H+ + H2CO3 <-> H2O + CO2  (cytosol)
   Genes: SALA_RS06475

3. Nitrite reductase (NAD(P)H) (rxn00569_c0), EC 1.7.1.4
   3 NADPH + 5 H+ + Nitrite -> 2 H2O + 3 NADP + NH3  (cytosol)
   Genes: SALA_RS06395 or SALA_RS06400

Genes: SALA_RS06400, SALA_RS06395, SALA_RS06405, SALA_RS06475